Glutathione metabolism in Streptococcus salivarius PS4
Subsystem of AGORA2 Streptococcus salivarius PS4, a genome-scale metabolic model of Streptococcus salivarius PS4, version 2.01. It holds 8 reactions and 8 genes.

- L-cysteinylglycine + H2O → L-cysteine + Glycine in the cytosol. Alanyl Aminopeptidase (Cys-Gly) (EC 3.4.11.1, 3.4.11.2, 3.4.11.23, 3.4.13.-, 3.4.13.18), encoded by (WP_037612372.1 or PS4_RS01555) or PS4_RS08225 or PS4_RS00360. Rhea 28786; KEGG R00899; MetaNetX MNXR95828.
- ATP + L-cysteine + L-glutamate → ADP + gamma-L-Glutamyl-L-cysteine + H+ + phosphate in the cytosol. Gamma-Glutamylcysteine Synthetase (EC 6.3.2.2), no gene assigned. Rhea 13288; KEGG R00894; MetaNetX MNXR100074.
- ATP + gamma-L-Glutamyl-L-cysteine + Glycine → ADP + Reduced glutathione + H+ + phosphate in the cytosol. Glutathione Synthetase (EC 6.3.2.3), no gene assigned. Rhea 13560; KEGG R00497; MetaNetX MNXR100450.
- 15(S)-HPETE(1-) + 2 Reduced glutathione ⇌ Oxidized glutathione + H2O + (15S)-15-Hydroxy-5,8,11-cis-13-trans-eicosatetraenoate in the cytosol. Glutathione: 15-HPETE oxidoreductase, encoded by WP_002888015.1.
- 2 Reduced glutathione + NADP+ ⇌ Oxidized glutathione + H+ + NADPH in the cytosol. glutathione disulfide reductase (EC 1.8.1.7), encoded by PS4_RS06060. MetaNetX MNXR2826.
- 2 Reduced glutathione + Hydrogen peroxide → Oxidized glutathione + 2 H2O in the cytosol. Glutathione Peroxidase (EC 1.11.1.9), encoded by WP_002888015.1 or WP_002888015.1. MetaNetX MNXR2828.
- L-cysteinylglycine + L-glutamate → Reduced glutathione + H2O in the cytosol. Gamma-glutamyltransferase (EC 2.3.2.2), no gene assigned. MetaNetX MNXR31648.
- N1,N8-Bis(glutathionyl)spermidine + Hydroperoxide ⇌ H2O + ROH + Trypanothione disulfide in the cytosol. trypanothione:hydroperoxide oxidoreductase, encoded by WP_002888336.1 or WP_037612425.1.